Pathway: Metabolic pathways - Bacillus tequilensis (part 1 of 8)
KEGG pathway bteq01100
Organism: Bacillus tequilensis (Prokaryotes > Bacteria > Bacilli > Bacillus)
Genes are placed on KEGG's reference pathway by orthology. The organism may not use every step.
Only part of this genome's gene assignments is listed here.
Class: Pathway map

[Fatty acid biosynthesis, elongation (module M00083, complete in this genome)]
Step 1: Acetyl-[acyl-carrier protein] + Malonyl-[acyl-carrier protein] <=> Acetoacetyl-[acp]. Acetyl-[acyl-carrier protein] + Malonyl-[acyl-carrier protein] <=> Acetoacetyl-[acp] + CO2 + Acyl-carrier protein (R04355, EC 2.3.1.179). Catalysed by 3-oxoacyl-[acyl-carrier-protein] synthase II: fabF (G4P54_05965), fabF (G4P54_20855).
Step 2: Acetoacetyl-[acp] <=> (3R)-3-Hydroxybutanoyl-[acyl-carrier protein]. (3R)-3-Hydroxybutanoyl-[acyl-carrier protein] + NADP+ <=> Acetoacetyl-[acp] + NADPH + H+ (R04533, EC 1.1.1.100). Catalysed by 3-oxoacyl-[acyl-carrier protein] reductase: G4P54_03100, fabG (G4P54_08310), G4P54_08790, G4P54_14995, G4P54_16865, G4P54_17235.
Step 3: (3R)-3-Hydroxybutanoyl-[acyl-carrier protein] <=> But-2-enoyl-[acyl-carrier protein]. (3R)-3-Hydroxybutanoyl-[acyl-carrier protein] <=> But-2-enoyl-[acyl-carrier protein] + H2O (R04428, EC 4.2.1.59). Catalysed by 3-hydroxyacyl-[acyl-carrier-protein] dehydratase: G4P54_02210, fabZ (G4P54_18695).
Step 4: But-2-enoyl-[acyl-carrier protein] <=> Butyryl-[acp]. Butyryl-[acp] + NAD+ <=> But-2-enoyl-[acyl-carrier protein] + NADH + H+ (R04429, EC 1.3.1.9). Catalysed by enoyl-[acyl-carrier protein] reductase I: fabI (G4P54_06165). Alternatively: Butyryl-[acp] + NADP+ <=> But-2-enoyl-[acyl-carrier protein] + NADPH + H+ (R04430, EC 1.3.1.10, 1.3.1.104). Catalysed by enoyl-[acyl-carrier protein] reductase I: fabI; enoyl-[acyl-carrier protein] reductase III: fabL (G4P54_04520).
Step 5: Butyryl-[acp] + Malonyl-[acyl-carrier protein] <=> 3-Oxohexanoyl-[acp]. Butyryl-[acp] + Malonyl-[acyl-carrier protein] <=> 3-Oxohexanoyl-[acp] + CO2 + Acyl-carrier protein (R04952, EC 2.3.1.179). Catalysed by 3-oxoacyl-[acyl-carrier-protein] synthase II: fabF.
Step 6: 3-Oxohexanoyl-[acp] <=> (3R)-3-Hydroxyhexanoyl-[acyl-carrier protein]. (3R)-3-Hydroxyhexanoyl-[acyl-carrier protein] + NADP+ <=> 3-Oxohexanoyl-[acp] + NADPH + H+ (R04953, EC 1.1.1.100). Catalysed by 3-oxoacyl-[acyl-carrier protein] reductase: G4P54_03100, fabG, G4P54_08790, G4P54_14995, G4P54_16865, G4P54_17235.
Step 7: (3R)-3-Hydroxyhexanoyl-[acyl-carrier protein] <=> trans-Hex-2-enoyl-[acp]. (3R)-3-Hydroxyhexanoyl-[acyl-carrier protein] <=> trans-Hex-2-enoyl-[acp] + H2O (R04954, EC 4.2.1.59). Catalysed by 3-hydroxyacyl-[acyl-carrier-protein] dehydratase: G4P54_02210, fabZ.
Step 8: trans-Hex-2-enoyl-[acp] <=> Hexanoyl-[acp]. Hexanoyl-[acp] + NAD+ <=> trans-Hex-2-enoyl-[acp] + NADH + H+ (R04955, EC 1.3.1.9). Catalysed by enoyl-[acyl-carrier protein] reductase I: fabI. Alternatively: Hexanoyl-[acp] + NADP+ <=> trans-Hex-2-enoyl-[acp] + NADPH + H+ (R04956, EC 1.3.1.10, 1.3.1.104). Catalysed by enoyl-[acyl-carrier protein] reductase I: fabI; enoyl-[acyl-carrier protein] reductase III: fabL.
Step 9: Hexanoyl-[acp] + Malonyl-[acyl-carrier protein] <=> 3-Oxooctanoyl-[acp]. Hexanoyl-[acp] + Malonyl-[acyl-carrier protein] <=> 3-Oxooctanoyl-[acp] + CO2 + Acyl-carrier protein (R04957, EC 2.3.1.179). Catalysed by 3-oxoacyl-[acyl-carrier-protein] synthase II: fabF.
Step 10: 3-Oxooctanoyl-[acp] <=> (3R)-3-Hydroxyoctanoyl-[acyl-carrier protein]. (3R)-3-Hydroxyoctanoyl-[acyl-carrier protein] + NADP+ <=> 3-Oxooctanoyl-[acp] + NADPH + H+ (R04536, EC 1.1.1.100). Catalysed by 3-oxoacyl-[acyl-carrier protein] reductase: G4P54_03100, fabG, G4P54_08790, G4P54_14995, G4P54_16865, G4P54_17235.
Step 11: (3R)-3-Hydroxyoctanoyl-[acyl-carrier protein] <=> trans-Oct-2-enoyl-[acp]. (3R)-3-Hydroxyoctanoyl-[acyl-carrier protein] <=> trans-Oct-2-enoyl-[acp] + H2O (R04537, EC 4.2.1.59). Catalysed by 3-hydroxyacyl-[acyl-carrier-protein] dehydratase: G4P54_02210, fabZ.
Step 12: trans-Oct-2-enoyl-[acp] <=> Octanoyl-[acp]. Octanoyl-[acp] + NAD+ <=> trans-Oct-2-enoyl-[acp] + NADH + H+ (R04958, EC 1.3.1.9). Catalysed by enoyl-[acyl-carrier protein] reductase I: fabI. Alternatively: Octanoyl-[acp] + NADP+ <=> trans-Oct-2-enoyl-[acp] + NADPH + H+ (R04959, EC 1.3.1.10, 1.3.1.104). Catalysed by enoyl-[acyl-carrier protein] reductase I: fabI; enoyl-[acyl-carrier protein] reductase III: fabL.
Step 13: Octanoyl-[acp] + Malonyl-[acyl-carrier protein] <=> 3-Oxodecanoyl-[acp]. Octanoyl-[acp] + Malonyl-[acyl-carrier protein] <=> 3-Oxodecanoyl-[acp] + CO2 + Acyl-carrier protein (R04960, EC 2.3.1.179). Catalysed by 3-oxoacyl-[acyl-carrier-protein] synthase II: fabF.
Step 14: 3-Oxodecanoyl-[acp] <=> (3R)-3-Hydroxydecanoyl-[acyl-carrier protein]. (3R)-3-Hydroxydecanoyl-[acyl-carrier protein] + NADP+ <=> 3-Oxodecanoyl-[acp] + NADPH (R04534, EC 1.1.1.100). Catalysed by 3-oxoacyl-[acyl-carrier protein] reductase: G4P54_03100, fabG, G4P54_08790, G4P54_14995, G4P54_16865, G4P54_17235.
Step 15: (3R)-3-Hydroxydecanoyl-[acyl-carrier protein] <=> trans-Dec-2-enoyl-[acp]. (3R)-3-Hydroxydecanoyl-[acyl-carrier protein] <=> trans-Dec-2-enoyl-[acp] + H2O (R04535, EC 4.2.1.59). Catalysed by 3-hydroxyacyl-[acyl-carrier-protein] dehydratase: G4P54_02210, fabZ.
Step 16: trans-Dec-2-enoyl-[acp] <=> Decanoyl-[acp]. Decanoyl-[acp] + NAD+ <=> trans-Dec-2-enoyl-[acp] + NADH + H+ (R04961, EC 1.3.1.9). Catalysed by enoyl-[acyl-carrier protein] reductase I: fabI. Alternatively: Decanoyl-[acp] + NADP+ <=> trans-Dec-2-enoyl-[acp] + NADPH + H+ (R04962, EC 1.3.1.10, 1.3.1.104). Catalysed by enoyl-[acyl-carrier protein] reductase I: fabI; enoyl-[acyl-carrier protein] reductase III: fabL.
Step 17: Decanoyl-[acp] + Malonyl-[acyl-carrier protein] <=> 3-Oxododecanoyl-[acp]. Decanoyl-[acp] + Malonyl-[acyl-carrier protein] <=> 3-Oxododecanoyl-[acp] + CO2 + Acyl-carrier protein (R04963, EC 2.3.1.179). Catalysed by 3-oxoacyl-[acyl-carrier-protein] synthase II: fabF.
Step 18: 3-Oxododecanoyl-[acp] <=> (3R)-3-Hydroxydodecanoyl-[acyl-carrier protein]. (3R)-3-Hydroxydodecanoyl-[acyl-carrier protein] + NADP+ <=> 3-Oxododecanoyl-[acp] + NADPH + H+ (R04964, EC 1.1.1.100). Catalysed by 3-oxoacyl-[acyl-carrier protein] reductase: G4P54_03100, fabG, G4P54_08790, G4P54_14995, G4P54_16865, G4P54_17235.
Step 19: (3R)-3-Hydroxydodecanoyl-[acyl-carrier protein] <=> trans-Dodec-2-enoyl-[acp]. (3R)-3-Hydroxydodecanoyl-[acyl-carrier protein] <=> trans-Dodec-2-enoyl-[acp] + H2O (R04965, EC 4.2.1.59). Catalysed by 3-hydroxyacyl-[acyl-carrier-protein] dehydratase: G4P54_02210, fabZ.
Step 20: trans-Dodec-2-enoyl-[acp] <=> Dodecanoyl-[acyl-carrier protein]. Dodecanoyl-[acyl-carrier protein] + NAD+ <=> trans-Dodec-2-enoyl-[acp] + NADH + H+ (R04724, EC 1.3.1.9). Catalysed by enoyl-[acyl-carrier protein] reductase I: fabI. Alternatively: Dodecanoyl-[acyl-carrier protein] + NADP+ <=> trans-Dodec-2-enoyl-[acp] + NADPH + H+ (R04725, EC 1.3.1.10, 1.3.1.104). Catalysed by enoyl-[acyl-carrier protein] reductase I: fabI; enoyl-[acyl-carrier protein] reductase III: fabL.
Step 21: Dodecanoyl-[acyl-carrier protein] + Malonyl-[acyl-carrier protein] <=> 3-Oxotetradecanoyl-[acp]. Dodecanoyl-[acyl-carrier protein] + Malonyl-[acyl-carrier protein] <=> 3-Oxotetradecanoyl-[acp] + CO2 + Acyl-carrier protein (R04726, EC 2.3.1.179). Catalysed by 3-oxoacyl-[acyl-carrier-protein] synthase II: fabF.
Step 22: 3-Oxotetradecanoyl-[acp] <=> (3R)-3-Hydroxytetradecanoyl-[acyl-carrier protein]. (3R)-3-Hydroxytetradecanoyl-[acyl-carrier protein] + NADP+ <=> 3-Oxotetradecanoyl-[acp] + NADPH + H+ (R04566, EC 1.1.1.100). Catalysed by 3-oxoacyl-[acyl-carrier protein] reductase: G4P54_03100, fabG, G4P54_08790, G4P54_14995, G4P54_16865, G4P54_17235.
Step 23: (3R)-3-Hydroxytetradecanoyl-[acyl-carrier protein] <=> trans-Tetradec-2-enoyl-[acp]. (3R)-3-Hydroxytetradecanoyl-[acyl-carrier protein] <=> trans-Tetradec-2-enoyl-[acp] + H2O (R04568, EC 4.2.1.59). Catalysed by 3-hydroxyacyl-[acyl-carrier-protein] dehydratase: G4P54_02210, fabZ.
Step 24: trans-Tetradec-2-enoyl-[acp] <=> Tetradecanoyl-[acp]. Tetradecanoyl-[acp] + NAD+ <=> trans-Tetradec-2-enoyl-[acp] + NADH + H+ (R04966, EC 1.3.1.9). Catalysed by enoyl-[acyl-carrier protein] reductase I: fabI. Alternatively: Tetradecanoyl-[acp] + NADP+ <=> trans-Tetradec-2-enoyl-[acp] + NADPH + H+ (R04967, EC 1.3.1.10, 1.3.1.104). Catalysed by enoyl-[acyl-carrier protein] reductase I: fabI; enoyl-[acyl-carrier protein] reductase III: fabL.
Step 25: Tetradecanoyl-[acp] + Malonyl-[acyl-carrier protein] <=> 3-Oxohexadecanoyl-[acp]. Tetradecanoyl-[acp] + Malonyl-[acyl-carrier protein] <=> 3-Oxohexadecanoyl-[acp] + CO2 + Acyl-carrier protein (R04968, EC 2.3.1.179). Catalysed by 3-oxoacyl-[acyl-carrier-protein] synthase II: fabF.
Step 26: 3-Oxohexadecanoyl-[acp] <=> (3R)-3-Hydroxypalmitoyl-[acyl-carrier protein]. (3R)-3-Hydroxypalmitoyl-[acyl-carrier protein] + NADP+ <=> 3-Oxohexadecanoyl-[acp] + NADPH + H+ (R04543, EC 1.1.1.100). Catalysed by 3-oxoacyl-[acyl-carrier protein] reductase: G4P54_03100, fabG, G4P54_08790, G4P54_14995, G4P54_16865, G4P54_17235.
Step 27: (3R)-3-Hydroxypalmitoyl-[acyl-carrier protein] <=> trans-Hexadec-2-enoyl-[acp]. (3R)-3-Hydroxypalmitoyl-[acyl-carrier protein] <=> trans-Hexadec-2-enoyl-[acp] + H2O (R04544, EC 4.2.1.59). Catalysed by 3-hydroxyacyl-[acyl-carrier-protein] dehydratase: G4P54_02210, fabZ.
Step 28: trans-Hexadec-2-enoyl-[acp] <=> Hexadecanoyl-[acp]. Hexadecanoyl-[acp] + NAD+ <=> trans-Hexadec-2-enoyl-[acp] + NADH + H+ (R04969, EC 1.3.1.9). Catalysed by enoyl-[acyl-carrier protein] reductase I: fabI. Alternatively: Hexadecanoyl-[acp] + NADP+ <=> trans-Hexadec-2-enoyl-[acp] + NADPH + H+ (R04970, EC 1.3.1.10, 1.3.1.104). Catalysed by enoyl-[acyl-carrier protein] reductase I: fabI; enoyl-[acyl-carrier protein] reductase III: fabL.

[Tetrahydrofolate biosynthesis, GTP => THF (module M00126, complete in this genome)]
Step 1: GTP <=> Formamidopyrimidine nucleoside triphosphate. GTP + H2O <=> Formamidopyrimidine nucleoside triphosphate (R00428, EC 3.5.4.16). Catalysed by GTP cyclohydrolase IA: folE (G4P54_11930).
Step 2: Formamidopyrimidine nucleoside triphosphate <=> 2,5-Diaminopyrimidine nucleoside triphosphate. Formamidopyrimidine nucleoside triphosphate + H2O <=> 2,5-Diaminopyrimidine nucleoside triphosphate + Formate (R05046, EC 3.5.4.16). Catalysed by GTP cyclohydrolase IA: folE.
Step 3: 2,5-Diaminopyrimidine nucleoside triphosphate <=> 2,5-Diamino-6-(5'-triphosphoryl-3',4'-trihydroxy-2'-oxopentyl)-amino-4-oxopyrimidine (R05048, EC 3.5.4.16). Catalysed by GTP cyclohydrolase IA: folE.
Step 4: 2,5-Diamino-6-(5'-triphosphoryl-3',4'-trihydroxy-2'-oxopentyl)-amino-4-oxopyrimidine <=> 7,8-Dihydroneopterin 3'-triphosphate. 7,8-Dihydroneopterin 3'-triphosphate + H2O <=> 2,5-Diamino-6-(5'-triphosphoryl-3',4'-trihydroxy-2'-oxopentyl)-amino-4-oxopyrimidine (R04639, EC 3.5.4.16). Catalysed by GTP cyclohydrolase IA: folE.
Step 5: 7,8-Dihydroneopterin 3'-triphosphate <=> Dihydroneopterin phosphate. Reaction R04638.
Step 6: Dihydroneopterin phosphate <=> 7,8-Dihydroneopterin. Reaction R04621.
- Alternative to steps 5-6: 7,8-Dihydroneopterin 3'-triphosphate <=> 7,8-Dihydroneopterin. 7,8-Dihydroneopterin 3'-triphosphate + 3 H2O <=> 7,8-Dihydroneopterin + 3 Orthophosphate (R04620, EC 3.1.3.1). Catalysed by alkaline phosphatase: phoB (G4P54_03150), G4P54_05010; alkaline phosphatase D: phoD (G4P54_01515).
Step 7: 7,8-Dihydroneopterin <=> 6-(Hydroxymethyl)-7,8-dihydropterin. 7,8-Dihydroneopterin <=> Glycolaldehyde + 6-(Hydroxymethyl)-7,8-dihydropterin (R03504, EC 4.1.2.25). Catalysed by 7,8-dihydroneopterin aldolase/epimerase/oxygenase: folB (G4P54_00460).
Step 8: 6-(Hydroxymethyl)-7,8-dihydropterin <=> 6-Hydroxymethyl-7,8-dihydropterin diphosphate. ATP + 6-(Hydroxymethyl)-7,8-dihydropterin <=> AMP + 6-Hydroxymethyl-7,8-dihydropterin diphosphate (R03503, EC 2.7.6.3). Catalysed by 2-amino-4-hydroxy-6-hydroxymethyldihydropteridine diphosphokinase: folK (G4P54_00465).
Step 9: From the product of step 7: 6-(Hydroxymethyl)-7,8-dihydropterin <=> Dihydropteroate. 6-(Hydroxymethyl)-7,8-dihydropterin + 4-Aminobenzoate <=> Dihydropteroate + H2O (R03066, EC 2.5.1.15). Catalysed by dihydropteroate synthase: folP (G4P54_00455).
Step 10: From the product of step 8: 6-Hydroxymethyl-7,8-dihydropterin diphosphate <=> Dihydropteroate. 6-Hydroxymethyl-7,8-dihydropterin diphosphate + 4-Aminobenzoate <=> Diphosphate + Dihydropteroate (R03067, EC 2.5.1.15). Catalysed by dihydropteroate synthase: folP.
Step 11: Dihydropteroate <=> Dihydrofolate. ATP + Dihydropteroate + L-Glutamate <=> ADP + Orthophosphate + Dihydrofolate (R02237, EC 6.3.2.12, 6.3.2.17). Catalysed by dihydrofolate synthase / folylpolyglutamate synthase: G4P54_14305.
Step 12: Dihydrofolate <=> Tetrahydrofolate. Tetrahydrofolate + NAD+ <=> Dihydrofolate + NADH + H+ (R00936, EC 1.5.1.3). Catalysed by dihydrofolate reductase: G4P54_11440. Alternatively: Tetrahydrofolate + NADP+ <=> Dihydrofolate + NADPH + H+ (R00939, EC 1.5.1.3). Catalysed by dihydrofolate reductase: G4P54_11440.

[De novo purine biosynthesis, PRPP + glutamine => IMP (module M00048, complete in this genome)]
Step 1: 5-Phospho-alpha-D-ribose 1-diphosphate + L-Glutamine <=> 5-Phosphoribosylamine. 5-Phosphoribosylamine + Diphosphate + L-Glutamate <=> L-Glutamine + 5-Phospho-alpha-D-ribose 1-diphosphate + H2O (R01072, EC 2.4.2.14). Catalysed by amidophosphoribosyltransferase: G4P54_03525.
Step 2: 5-Phosphoribosylamine <=> 5'-Phosphoribosylglycinamide. ATP + 5-Phosphoribosylamine + Glycine <=> ADP + Orthophosphate + 5'-Phosphoribosylglycinamide (R04144, EC 6.3.4.13). Catalysed by phosphoribosylamine---glycine ligase: purD (G4P54_03545).
Step 3: 5'-Phosphoribosylglycinamide <=> 5'-Phosphoribosyl-N-formylglycinamide. 10-Formyltetrahydrofolate + 5'-Phosphoribosylglycinamide <=> Tetrahydrofolate + 5'-Phosphoribosyl-N-formylglycinamide (R04325, EC 2.1.2.2). Catalysed by phosphoribosylglycinamide formyltransferase 1: purN (G4P54_03535). Alternatively: Formate + ATP + 5'-Phosphoribosylglycinamide <=> ADP + Orthophosphate + 5'-Phosphoribosyl-N-formylglycinamide (R06974, EC 6.3.1.21). Catalysed by phosphoribosylglycinamide formyltransferase 2: purT (G4P54_01335).
Step 4: 5'-Phosphoribosyl-N-formylglycinamide <=> 2-(Formamido)-N1-(5'-phosphoribosyl)acetamidine. ATP + 5'-Phosphoribosyl-N-formylglycinamide + L-Glutamine + H2O <=> ADP + Orthophosphate + 2-(Formamido)-N1-(5'-phosphoribosyl)acetamidine + L-Glutamate (R04463, EC 6.3.5.3). Catalysed by phosphoribosylformylglycinamidine synthase subunit PurS: purS (G4P54_03510); phosphoribosylformylglycinamidine synthase subunit PurQ / glutaminase: purQ (G4P54_03515); phosphoribosylformylglycinamidine synthase subunit PurL: purL (G4P54_03520).
Step 5: 2-(Formamido)-N1-(5'-phosphoribosyl)acetamidine <=> Aminoimidazole ribotide. ATP + 2-(Formamido)-N1-(5'-phosphoribosyl)acetamidine <=> ADP + Orthophosphate + Aminoimidazole ribotide (R04208, EC 6.3.3.1). Catalysed by phosphoribosylformylglycinamidine cyclo-ligase: G4P54_03530.
Step 6: Aminoimidazole ribotide <=> 5-Carboxyamino-1-(5-phospho-D-ribosyl)imidazole. ATP + Aminoimidazole ribotide + HCO3- <=> ADP + Orthophosphate + 5-Carboxyamino-1-(5-phospho-D-ribosyl)imidazole (R07404, EC 6.3.4.18). Catalysed by 5-(carboxyamino)imidazole ribonucleotide synthase: purK (G4P54_03495).
Step 7: 5-Carboxyamino-1-(5-phospho-D-ribosyl)imidazole <=> 1-(5-Phospho-D-ribosyl)-5-amino-4-imidazolecarboxylate (R07405, EC 5.4.99.18). Catalysed by 5-(carboxyamino)imidazole ribonucleotide mutase: purE (G4P54_03490).
Step 8: 1-(5-Phospho-D-ribosyl)-5-amino-4-imidazolecarboxylate <=> 1-(5'-Phosphoribosyl)-5-amino-4-(N-succinocarboxamide)-imidazole. ATP + 1-(5-Phospho-D-ribosyl)-5-amino-4-imidazolecarboxylate + L-Aspartate <=> ADP + Orthophosphate + 1-(5'-Phosphoribosyl)-5-amino-4-(N-succinocarboxamide)-imidazole (R04591, EC 6.3.2.6). Catalysed by phosphoribosylaminoimidazole-succinocarboxamide synthase: G4P54_03505.
Step 9: 1-(5'-Phosphoribosyl)-5-amino-4-(N-succinocarboxamide)-imidazole <=> 1-(5'-Phosphoribosyl)-5-amino-4-imidazolecarboxamide. 1-(5'-Phosphoribosyl)-5-amino-4-(N-succinocarboxamide)-imidazole <=> Fumarate + 1-(5'-Phosphoribosyl)-5-amino-4-imidazolecarboxamide (R04559, EC 4.3.2.2). Catalysed by adenylosuccinate lyase: purB (G4P54_03500).
Step 10: 1-(5'-Phosphoribosyl)-5-amino-4-imidazolecarboxamide <=> 1-(5'-Phosphoribosyl)-5-formamido-4-imidazolecarboxamide. 10-Formyltetrahydrofolate + 1-(5'-Phosphoribosyl)-5-amino-4-imidazolecarboxamide <=> Tetrahydrofolate + 1-(5'-Phosphoribosyl)-5-formamido-4-imidazolecarboxamide (R04560, EC 2.1.2.3). Catalysed by phosphoribosylaminoimidazolecarboxamide formyltransferase / IMP cyclohydrolase: purH (G4P54_03540).
Step 11: 1-(5'-Phosphoribosyl)-5-formamido-4-imidazolecarboxamide <=> IMP. IMP + H2O <=> 1-(5'-Phosphoribosyl)-5-formamido-4-imidazolecarboxamide (R01127, EC 3.5.4.10). Catalysed by phosphoribosylaminoimidazolecarboxamide formyltransferase / IMP cyclohydrolase: purH.

[Pentose phosphate pathway (Pentose phosphate cycle) (module M00004, complete in this genome)]
Step 1: beta-D-Glucose 6-phosphate <=> D-Glucono-1,5-lactone 6-phosphate. beta-D-Glucose 6-phosphate + NADP+ <=> D-Glucono-1,5-lactone 6-phosphate + NADPH + H+ (R02736, EC 1.1.1.363, 1.1.1.49). Catalysed by glucose-6-phosphate 1-dehydrogenase: G4P54_12485. Alternatively: beta-D-Glucose 6-phosphate + NAD+ <=> D-Glucono-1,5-lactone 6-phosphate + NADH + H+ (R10907, EC 1.1.1.363). Catalysed by glucose-6-phosphate 1-dehydrogenase: G4P54_12485.
Step 2: D-Glucono-1,5-lactone 6-phosphate <=> 6-Phospho-D-gluconate. D-Glucono-1,5-lactone 6-phosphate + H2O <=> 6-Phospho-D-gluconate (R02035, EC 3.1.1.31). Catalysed by 6-phosphogluconolactonase: pgl (G4P54_06840).
Step 3: 6-Phospho-D-gluconate <=> D-Ribulose 5-phosphate. 6-Phospho-D-gluconate + NADP+ <=> D-Ribulose 5-phosphate + CO2 + NADPH + H+ (R01528, EC 1.1.1.44). Catalysed by 6-phosphogluconate dehydrogenase: gndA (G4P54_12490), gnd (G4P54_20530). Alternatively: 6-Phospho-D-gluconate + NAD+ <=> D-Ribulose 5-phosphate + CO2 + NADH + H+ (R10221, EC 1.1.1.343). Catalysed by 6-phosphogluconate dehydrogenase: gndA, gnd.
Step 4: D-Ribulose 5-phosphate <=> D-Xylulose 5-phosphate (R01529, EC 5.1.3.1). Catalysed by ribulose-phosphate 3-epimerase: G4P54_08250.
Step 5: From the product of step 3: D-Ribulose 5-phosphate <=> D-Ribose 5-phosphate. D-Ribose 5-phosphate <=> D-Ribulose 5-phosphate (R01056, EC 5.3.1.6). Catalysed by ribose 5-phosphate isomerase B: rpiB (G4P54_19035).
Step 6: D-Ribose 5-phosphate + D-Xylulose 5-phosphate <=> Sedoheptulose 7-phosphate + D-Glyceraldehyde 3-phosphate. Sedoheptulose 7-phosphate + D-Glyceraldehyde 3-phosphate <=> D-Ribose 5-phosphate + D-Xylulose 5-phosphate (R01641, EC 2.2.1.1). Catalysed by transketolase: tkt (G4P54_10200).
Step 7: Sedoheptulose 7-phosphate + D-Glyceraldehyde 3-phosphate <=> D-Erythrose 4-phosphate + D-Fructose 6-phosphate (R08575, EC 2.2.1.2). Catalysed by transaldolase: fsa (G4P54_19135).
Step 8: D-Erythrose 4-phosphate + D-Xylulose 5-phosphate <=> D-Fructose 6-phosphate + D-Glyceraldehyde 3-phosphate. D-Fructose 6-phosphate + D-Glyceraldehyde 3-phosphate <=> D-Erythrose 4-phosphate + D-Xylulose 5-phosphate (R01067, EC 2.2.1.1). Catalysed by transketolase: tkt.
Step 9: D-Fructose 6-phosphate <=> alpha-D-Glucose 6-phosphate. alpha-D-Glucose 6-phosphate <=> D-Fructose 6-phosphate (R13199, EC 5.3.1.9). Catalysed by glucose-6-phosphate isomerase: G4P54_16000.
Step 10: alpha-D-Glucose 6-phosphate <=> beta-D-Glucose 6-phosphate (R02739, EC 5.3.1.9). Catalysed by glucose-6-phosphate isomerase: G4P54_16000.

[Citrate cycle (TCA cycle, Krebs cycle) (module M00009, complete in this genome)]
Step 1: Acetyl-CoA + Oxaloacetate <=> Citrate. Citrate + CoA <=> Acetyl-CoA + H2O + Oxaloacetate (R00351, EC 2.3.3.1, 2.3.3.5). Catalysed by citrate synthase: G4P54_05025, mmgD (G4P54_12635), citZ (G4P54_14845).
Step 2: Citrate <=> Isocitrate. Citrate <=> cis-Aconitate + H2O (R01325, EC 4.2.1.3). Catalysed by aconitate hydratase: acnA (G4P54_10255). Then: Isocitrate <=> cis-Aconitate + H2O (R01900, EC 4.2.1.3). Catalysed by aconitate hydratase: acnA. Alternatively: Citrate <=> Isocitrate (R01324, EC 4.2.1.3). Catalysed by aconitate hydratase: acnA.
Step 3: Isocitrate <=> 2-Oxoglutarate. Isocitrate + NADP+ <=> Oxalosuccinate + NADPH + H+ (R01899, EC 1.1.1.42). Catalysed by isocitrate dehydrogenase: icd (G4P54_14840). Then: Oxalosuccinate <=> 2-Oxoglutarate + CO2 (R00268, EC 1.1.1.42). Catalysed by isocitrate dehydrogenase: icd. Alternatively: Isocitrate + NADP+ <=> 2-Oxoglutarate + CO2 + NADPH + H+ (R00267, EC 1.1.1.42). Catalysed by isocitrate dehydrogenase: icd.
Step 4: 2-Oxoglutarate + Enzyme N6-(lipoyl)lysine => [Dihydrolipoyllysine-residue succinyltransferase] S-succinyldihydrolipoyllysine. 2-Oxoglutarate + Thiamin diphosphate <=> 3-Carboxy-1-hydroxypropyl-ThPP + CO2 (R00621, EC 1.2.4.2). Catalysed by 2-oxoglutarate dehydrogenase E1 component: sucA (G4P54_11130). Then: 3-Carboxy-1-hydroxypropyl-ThPP + Enzyme N6-(lipoyl)lysine <=> [Dihydrolipoyllysine-residue succinyltransferase] S-succinyldihydrolipoyllysine + Thiamin diphosphate (R03316, EC 1.2.4.2). Catalysed by 2-oxoglutarate dehydrogenase E1 component: sucA. Alternatively: 2-Oxoglutarate + Enzyme N6-(lipoyl)lysine <=> [Dihydrolipoyllysine-residue succinyltransferase] S-succinyldihydrolipoyllysine + CO2 (R01700, EC 1.2.4.2). Catalysed by 2-oxoglutarate dehydrogenase E1 component: sucA.
Step 5: [Dihydrolipoyllysine-residue succinyltransferase] S-succinyldihydrolipoyllysine => Succinyl-CoA + Enzyme N6-(dihydrolipoyl)lysine. Succinyl-CoA + Enzyme N6-(dihydrolipoyl)lysine <=> CoA + [Dihydrolipoyllysine-residue succinyltransferase] S-succinyldihydrolipoyllysine (R02570, EC 2.3.1.61). Catalysed by 2-oxoglutarate dehydrogenase E2 component (dihydrolipoamide succinyltransferase): odhB (G4P54_11125).
Step 6: Enzyme N6-(dihydrolipoyl)lysine <=> Enzyme N6-(lipoyl)lysine. Enzyme N6-(dihydrolipoyl)lysine + NAD+ <=> Enzyme N6-(lipoyl)lysine + NADH + H+ (R07618, EC 1.8.1.4). Catalysed by dihydrolipoyl dehydrogenase: lpdA (G4P54_04240), lpdA (G4P54_07645), lpdA (G4P54_12595).
Step 7: Succinyl-CoA <=> Succinate. ATP + Succinate + CoA <=> ADP + Orthophosphate + Succinyl-CoA (R00405, EC 6.2.1.5). Catalysed by succinyl-CoA synthetase alpha subunit: sucD (G4P54_08405); succinyl-CoA synthetase beta subunit: sucC (G4P54_08400).
Step 8: Succinate <=> Fumarate. Quinone + Succinate <=> Hydroquinone + Fumarate (R02164, EC 1.3.5.1). Catalysed by succinate dehydrogenase flavoprotein subunit: sdhA (G4P54_14495); succinate dehydrogenase iron-sulfur subunit: sdhB (G4P54_14490); succinate dehydrogenase cytochrome b subunit: sdhC (G4P54_14500).
Step 9: Fumarate <=> (S)-Malate. (S)-Malate <=> Fumarate + H2O (R01082, EC 4.2.1.2). Catalysed by fumarate hydratase, class II: fumC (G4P54_16935).
Step 10: (S)-Malate <=> Oxaloacetate. (S)-Malate + NAD+ <=> Oxaloacetate + NADH + H+ (R00342, EC 1.1.1.37). Catalysed by malate dehydrogenase: mdh (G4P54_14835).

[Valine/isoleucine biosynthesis, pyruvate => valine / 2-oxobutanoate => isoleucine (module M00019, complete in this genome)]
Step 1: Pyruvate <=> (S)-2-Acetolactate. (S)-2-Acetolactate + CO2 <=> 2 Pyruvate (R00226, EC 2.2.1.6). Catalysed by acetolactate synthase I/II/III large subunit: ilvB (G4P54_14425), alsS (G4P54_18505); acetolactate synthase I/III small subunit: ilvN (G4P54_14420).
Step 2: (S)-2-Acetolactate <=> 3-Hydroxy-3-methyl-2-oxobutanoic acid (R05071, EC 1.1.1.86). Catalysed by ketol-acid reductoisomerase: ilvC (G4P54_14415).
Step 3: 3-Hydroxy-3-methyl-2-oxobutanoic acid => (R)-2,3-Dihydroxy-3-methylbutanoate. (R)-2,3-Dihydroxy-3-methylbutanoate + NADP+ <=> 3-Hydroxy-3-methyl-2-oxobutanoic acid + NADPH + H+ (R04440, EC 1.1.1.86). Catalysed by ketol-acid reductoisomerase: ilvC.
- Alternative to steps 2-3: (S)-2-Acetolactate => (R)-2,3-Dihydroxy-3-methylbutanoate. (R)-2,3-Dihydroxy-3-methylbutanoate + NADP+ <=> (S)-2-Acetolactate + NADPH + H+ (R04439, EC 1.1.1.86). Catalysed by ketol-acid reductoisomerase: ilvC.
Step 4: (R)-2,3-Dihydroxy-3-methylbutanoate <=> 3-Methyl-2-oxobutanoic acid. (R)-2,3-Dihydroxy-3-methylbutanoate <=> 3-Methyl-2-oxobutanoic acid + H2O (R04441, EC 4.2.1.9). Catalysed by dihydroxy-acid dehydratase: ilvD (G4P54_11470).
Step 5: 3-Methyl-2-oxobutanoic acid <=> L-Valine. L-Valine + 2-Oxoglutarate <=> 3-Methyl-2-oxobutanoic acid + L-Glutamate (R01214, EC 2.6.1.42). Catalysed by branched-chain amino acid aminotransferase: G4P54_01415, G4P54_19840.
Step 6: New starting compound: 2-Oxobutanoate <=> (S)-2-Aceto-2-hydroxybutanoate. Pyruvate + 2-Oxobutanoate <=> (S)-2-Aceto-2-hydroxybutanoate + CO2 (R08648, EC 2.2.1.6). Catalysed by acetolactate synthase I/II/III large subunit: ilvB, alsS; acetolactate synthase I/III small subunit: ilvN.
Step 7: (S)-2-Aceto-2-hydroxybutanoate <=> (R)-3-Hydroxy-3-methyl-2-oxopentanoate (R05069, EC 1.1.1.86). Catalysed by ketol-acid reductoisomerase: ilvC.
Step 8: (R)-3-Hydroxy-3-methyl-2-oxopentanoate => (R)-2,3-Dihydroxy-3-methylpentanoate. (R)-2,3-Dihydroxy-3-methylpentanoate + NADP+ <=> (R)-3-Hydroxy-3-methyl-2-oxopentanoate + NADPH + H+ (R05068, EC 1.1.1.86). Catalysed by ketol-acid reductoisomerase: ilvC.
Step 9: (R)-2,3-Dihydroxy-3-methylpentanoate <=> (S)-3-Methyl-2-oxopentanoic acid. (R)-2,3-Dihydroxy-3-methylpentanoate <=> (S)-3-Methyl-2-oxopentanoic acid + H2O (R05070, EC 4.2.1.9). Catalysed by dihydroxy-acid dehydratase: ilvD.
Step 10: (S)-3-Methyl-2-oxopentanoic acid <=> L-Isoleucine. L-Isoleucine + 2-Oxoglutarate <=> (S)-3-Methyl-2-oxopentanoic acid + L-Glutamate (R02199, EC 2.6.1.42). Catalysed by branched-chain amino acid aminotransferase: G4P54_01415, G4P54_19840.

[Methionine salvage pathway (module M00034, complete in this genome)]
Step 1: L-Methionine <=> S-Adenosyl-L-methionine. Orthophosphate + Diphosphate + S-Adenosyl-L-methionine <=> ATP + L-Methionine + H2O (R00177, EC 2.5.1.6). Catalysed by S-adenosylmethionine synthetase: metK (G4P54_15490).
Step 2: S-Adenosyl-L-methionine <=> S-Adenosylmethioninamine. S-Adenosyl-L-methionine + H+ <=> S-Adenosylmethioninamine + CO2 (R00178, EC 4.1.1.50). Catalysed by S-adenosylmethionine decarboxylase: G4P54_14780.
Step 3: S-Adenosylmethioninamine <=> 5'-Methylthioadenosine. S-Adenosylmethioninamine + Putrescine <=> 5'-Methylthioadenosine + Spermidine (R01920, EC 2.5.1.16). Catalysed by spermidine synthase: speE (G4P54_19335).
Step 4: 5'-Methylthioadenosine <=> 5-Methylthio-D-ribose. 5'-Methylthioadenosine + H2O <=> Adenine + 5-Methylthio-D-ribose (R01401, EC 3.2.2.9). Catalysed by adenosylhomocysteine nucleosidase: mtnN (G4P54_13895).
Step 5: 5-Methylthio-D-ribose <=> S-Methyl-5-thio-D-ribose 1-phosphate. ATP + 5-Methylthio-D-ribose <=> ADP + S-Methyl-5-thio-D-ribose 1-phosphate (R04143, EC 2.7.1.100). Catalysed by 5-methylthioribose kinase: G4P54_07115.
- Alternative to steps 4-5: 5'-Methylthioadenosine <=> S-Methyl-5-thio-D-ribose 1-phosphate. 5'-Methylthioadenosine + Orthophosphate <=> Adenine + S-Methyl-5-thio-D-ribose 1-phosphate (R01402, EC 2.4.2.28). Catalysed by purine-nucleoside/S-methyl-5'-thioadenosine phosphorylase / adenosine deaminase: pgeF (G4P54_08040).
Step 6: S-Methyl-5-thio-D-ribose 1-phosphate <=> S-Methyl-5-thio-D-ribulose 1-phosphate (R04420, EC 5.3.1.23). Catalysed by methylthioribose-1-phosphate isomerase: mtnA (G4P54_07110).
Step 7: S-Methyl-5-thio-D-ribulose 1-phosphate <=> 2,3-Diketo-5-methylthiopentyl-1-phosphate. S-Methyl-5-thio-D-ribulose 1-phosphate <=> 2,3-Diketo-5-methylthiopentyl-1-phosphate + H2O (R07392, EC 4.2.1.109). Catalysed by methylthioribulose-1-phosphate dehydratase: G4P54_07140.
Step 8: 2,3-Diketo-5-methylthiopentyl-1-phosphate <=> 2-Hydroxy-3-keto-5-methylthiopentenyl-1-phosphate (R07393, EC 5.3.2.5). Catalysed by 2,3-diketo-5-methylthiopentyl-1-phosphate enolase: mtnW (G4P54_07130).
Step 9: 2-Hydroxy-3-keto-5-methylthiopentenyl-1-phosphate <=> 1,2-Dihydroxy-5-(methylthio)pent-1-en-3-one. 2-Hydroxy-3-keto-5-methylthiopentenyl-1-phosphate + H2O <=> 1,2-Dihydroxy-5-(methylthio)pent-1-en-3-one + Orthophosphate (R07394, EC 3.1.3.87). Catalysed by 2-hydroxy-3-keto-5-methylthiopentenyl-1-phosphate phosphatase: mtnX (G4P54_07135).
Step 10: 1,2-Dihydroxy-5-(methylthio)pent-1-en-3-one <=> 4-Methylthio-2-oxobutanoic acid. 1,2-Dihydroxy-5-(methylthio)pent-1-en-3-one + Oxygen <=> 4-Methylthio-2-oxobutanoic acid + Formate (R07364, EC 1.13.11.54). Catalysed by 1,2-dihydroxy-3-keto-5-methylthiopentene dioxygenase: mtnD (G4P54_07145).
